One subsystem of Gordonibacter_pamelaeae_7_10_1_bT_DSM_19378 (opencobra/cobratoolbox), a genome-scale metabolic model of Gordonibacter pamelaeae: 49 reactions and 18 genes.

1. Adenylate Kinase, EC 2.7.4.3
   AMP + ATP <-> 2 ADP  (cytosol)
   Genes: 657308.3.peg.1696

2. Adentylate Kinase (GTP), EC 2.7.4.10, 2.7.4.4
   AMP + GTP <-> ADP + GDP  (cytosol)
   Genes: 657308.3.peg.1696

3. Adenylosuccinate Synthase, EC 6.3.4.4
   L-aspartate(1-) + GTP + IMP -> N6-(1,2-Dicarboxyethyl)-AMP + GDP + 2 H+ + phosphate  (cytosol)
   Genes: 657308.3.peg.824

4. 3, 5-Bisphosphate Nucleotidase, EC 3.1.3.7, 3.1.3.97
   H2O + adenosine 3,5-bismonophosphate(4-) -> AMP + phosphate  (cytosol)

5. Cytidylate Kinase (CMP), EC 2.7.4.14, 2.7.4.25
   ATP + CMP <-> ADP + CDP  (cytosol)
   Genes: 657308.3.peg.1749

6. adenylate kinase (CTP)
   AMP + CTP <-> ADP + CDP  (cytosol)
   Genes: 657308.3.peg.1696

7. Nucleoside-Diphosphate Kinase (ATP:CDP), EC 2.7.4.6
   ATP + CDP <-> ADP + CTP  (cytosol)
   Genes: 657308.3.peg.1821

8. ribonucleoside-triphosphate reductase (CTP), EC 1.17.4.2
   CTP + Reduced thioredoxin -> dCTP + H2O + Oxidized thioredoxin  (cytosol)
   Genes: 657308.3.peg.1084 or 657308.3.peg.1253 or 657308.3.peg.521

9. adenylate kinase (dCTP)
   AMP + dCTP <-> ADP + dCDP  (cytosol)
   Genes: 657308.3.peg.1696

10. Cytidylate Kinase (dCMP), EC 2.7.4.13, 2.7.4.14, 2.7.4.25
   ATP + dCMP <-> ADP + dCDP  (cytosol)
   Genes: 657308.3.peg.1749

11. Nucleoside-Diphosphate Kinase (ATP:dCDP), EC 2.7.4.6
   ATP + dCDP <-> ADP + dCTP  (cytosol)
   Genes: 657308.3.peg.1821

12. Deoxyguanylate Kinase (dGMP:ATP), EC 2.7.4.12, 2.7.4.13, 2.7.4.8
   ATP + dGMP <-> ADP + dGDP  (cytosol)
   Genes: 657308.3.peg.2762

13. adenylate kinase (dGTP)
   AMP + dGTP <-> ADP + dGDP  (cytosol)
   Genes: 657308.3.peg.1696

14. Nucleoside-Diphosphate Kinase (ATP:dGDP), EC 2.7.4.6
   ATP + dGDP <-> ADP + dGTP  (cytosol)
   Genes: 657308.3.peg.1821

15. Nucleoside triphosphate tripolyhydrolase, EC 3.1.5.1
   dGTP + H2O -> Deoxyguanosine + triphosphate(5-)  (cytosol)
   Genes: 657308.3.peg.137 or 657308.3.peg.2370

16. adenylate kinase (Inorganic triphosphate), EC 2.7.4.3
   AMP + triphosphate(5-) <-> ADP + Diphosphate  (cytosol)
   Genes: 657308.3.peg.1696

17. Deoxyuridine Phosphorylase, EC 2.4.2.1, 2.4.2.2, 2.4.2.3
   Deoxyuridine + phosphate <-> 2-Deoxy-D-ribose 1-phosphate + uracil  (cytosol)
   Genes: 657308.3.peg.2280

18. IMP Dehydrogenase, EC 1.1.1.205
   H2O + IMP + NAD+ -> H+ + NADH + Xanthosine 5-phosphate  (cytosol)
   Genes: 657308.3.peg.630 and 657308.3.peg.631

19. GMP Synthase, EC 6.3.5.2
   ATP + L-glutamine + H2O + Xanthosine 5-phosphate -> AMP + L-glutamate(1-) + GMP + 2 H+ + Diphosphate  (cytosol)
   Genes: 657308.3.peg.2170 or 657308.3.peg.2799

20. Guanylate Kinase (GMP:ATP), EC 2.7.4.8
   ATP + GMP <-> ADP + GDP  (cytosol)
   Genes: 657308.3.peg.2762

21. guanylate kinase (GMPdATP), EC 2.7.4.8
   dATP + GMP <-> dADP + GDP  (cytosol)
   Genes: 657308.3.peg.2762

22. adenylate kinase (dATP)
   AMP + dATP <-> ADP + dADP  (cytosol)
   Genes: 657308.3.peg.1696

23. Nucleoside-Diphosphate Kinase (ATP:dADP), EC 2.7.4.6
   ATP + dADP <-> ADP + dATP  (cytosol)
   Genes: 657308.3.peg.1821

24. ATP:AMP Phosphotransferase Ec:2.7.4.11
   ATP + dAMP(2-) <-> ADP + dADP  (cytosol)
   Genes: 657308.3.peg.1696

25. 5-Nucleotidase (GMP), EC 3.1.3.5
   GMP + H2O -> Guanosine + phosphate  (cytosol)
   Genes: 657308.3.peg.2242

26. 5-Nucleotidase (XMP), EC 3.1.3.5
   H2O + Xanthosine 5-phosphate -> phosphate + xanthosine  (cytosol)
   Genes: 657308.3.peg.2242

27. Purine-Nucleoside Phosphorylase (Xanthosine), EC 2.4.2.-, 2.4.2.1
   phosphate + xanthosine <-> alpha-D-Ribose 1-phosphate + Xanthine  (cytosol)
   Genes: 657308.3.peg.2280

28. Purine-Nucleoside Phosphorylase (Adenosine), EC 2.4.2.1
   Adenosine + phosphate <-> Adenine + alpha-D-Ribose 1-phosphate  (cytosol)
   Genes: 657308.3.peg.2280

29. Nucleoside-Diphosphate Kinase (ATP:GDP), EC 2.7.4.6
   ATP + GDP <-> ADP + GTP  (cytosol)
   Genes: 657308.3.peg.1821

30. Nucleoside-Diphosphate Kinase (ATP:UDP), EC 2.7.4.6
   ATP + UDP <-> ADP + UTP  (cytosol)
   Genes: 657308.3.peg.1821

31. CTP Synthase (NH3), EC 6.3.4.2
   ATP + Ammonium + UTP -> ADP + CTP + 2 H+ + phosphate  (cytosol)
   Genes: 657308.3.peg.1777

32. ribonucleoside-triphosphate reductase (UTP), EC 1.17.4.2
   Reduced thioredoxin + UTP -> dUTP + H2O + Oxidized thioredoxin  (cytosol)
   Genes: 657308.3.peg.1084 or 657308.3.peg.1253 or 657308.3.peg.521

33. adenylate kinase (dUTP)
   AMP + dUTP <-> ADP + dUDP  (cytosol)
   Genes: 657308.3.peg.1696

34. Nucleoside-Diphosphate Kinase (ATP:dUDP), EC 2.7.4.6
   ATP + dUDP <-> ADP + dUTP  (cytosol)
   Genes: 657308.3.peg.1821

35. ATP:dUMP Phosphotransferase
   ATP + dUMP <-> ADP + dUDP  (cytosol)
   Genes: 657308.3.peg.354

36. Uridine triphosphate:AMP phosphotransferase
   AMP + UTP <-> ADP + UDP  (cytosol)
   Genes: 657308.3.peg.1696

37. 5-Nucleotidase (dAMP), EC 3.1.3.5, 3.1.3.89
   dAMP(2-) + H2O -> 2-deoxyadenosine + phosphate  (cytosol)
   Genes: 657308.3.peg.2242

38. 5-Nucleotidase (AMP), EC 3.1.3.5
   AMP + H2O -> Adenosine + phosphate  (cytosol)
   Genes: 657308.3.peg.2242

39. Adenosine Kinase, EC 2.7.1.20, 2.7.1.74
   Adenosine + ATP -> ADP + AMP + H+  (cytosol)

40. 5-Nucleotidase (dGMP), EC 3.1.3.5, 3.1.3.89
   dGMP + H2O -> Deoxyguanosine + phosphate  (cytosol)
   Genes: 657308.3.peg.2242

41. ribonucleoside-triphosphate reductase (ATP), EC 1.17.4.2
   ATP + Reduced thioredoxin -> dATP + H2O + Oxidized thioredoxin  (cytosol)
   Genes: 657308.3.peg.1084 or 657308.3.peg.1253 or 657308.3.peg.521

42. ribonucleoside-triphosphate reductase (GTP), EC 1.17.4.2
   GTP + Reduced thioredoxin -> dGTP + H2O + Oxidized thioredoxin  (cytosol)
   Genes: 657308.3.peg.1084 or 657308.3.peg.1253 or 657308.3.peg.521

43. thymidylate synthase  (Flavin-dependent, NAD)
   dUMP + FADH2 + 5,10-Methylenetetrahydrofolate -> dTMP + FAD + 5,6,7,8-Tetrahydrofolate  (cytosol)

44. DTMP Kinase, EC 2.7.4.12, 2.7.4.13, 2.7.4.9
   ATP + dTMP -> ADP + dTDP  (cytosol)

45. adenylate kinase (dTTP)
   AMP + dTTP <-> ADP + dTDP  (cytosol)
   Genes: 657308.3.peg.1696

46. Nucleoside-Diphosphate Kinase (ATP:dTDP), EC 2.7.4.6
   ATP + dTDP <-> ADP + dTTP  (cytosol)
   Genes: 657308.3.peg.1821

47. UMP Kinase, EC 2.7.4.14, 2.7.4.22, 2.7.4.4
   ATP + UMP <-> ADP + UDP  (cytosol)
   Genes: 657308.3.peg.354

48. ITPcytidine 5-phosphotransferase
   Cytidine + ITP(3-) -> CMP + H+ + IDP(3-)  (cytosol)
   Genes: 657308.3.peg.1749

49. Nucleoside-Diphosphate Kinase (ATP:IDP), EC 2.7.4.6
   ATP + IDP(3-) <-> ADP + ITP(3-)  (cytosol)
   Genes: 657308.3.peg.1821

Subsystem: Nucleotide interconversion